One subsystem of iML1515_standlized (Lactobacillus_reuteri_MM41A_GEM), a genome-scale metabolic model of Escherichia coli str. K-12 substr. MG1655: 8 reactions and 10 genes.
The model file names no subsystems; reactions are grouped by the subsystem or pathway that their identifiers have in BiGG, VMH, KEGG or MetaCyc, so a group may be only a fragment of its pathway.

- H2O + Diphosphate -> H+ + 2 Phosphate in the cytosol. Inorganic diphosphatase (EC 3.6.1.1), encoded by ppx [b2502] or umpG [b2744] or ppa [b4226]. Rhea 24576, 24577; KEGG R00004; MetaNetX MNXR100808.
- Isocitrate -> Glyoxylate + Succinate in the cytosol. Isocitrate lyase (EC 4.1.3.1), encoded by aceA [b4015]. Rhea 13245, 13246; KEGG R00479; MetaNetX MNXR100789.
- Acetyl-CoA + Glyoxylate + H2O -> CoA + H+ + L-Malate in the cytosol. Malate synthase (EC 2.3.3.9), encoded by aceB [b4014] or glcB [b2976]. Rhea 18181, 18182; KEGG R00472; MetaNetX MNXR101347.
- L-Malate + NAD+ -> CO2 + NADH + Pyruvate in the cytosol. Malic enzyme (NAD) (EC 1.1.1.38, 1.1.1.39), encoded by maeA [b1479]. Rhea 12653, 12654; KEGG R00214; MetaNetX MNXR101446.
- L-Malate + NADP+ -> CO2 + NADPH + Pyruvate in the cytosol. Malic enzyme (NADP) (EC 1.1.1.40), encoded by maeB [b2463]. Rhea 18253, 18254; KEGG R00216; MetaNetX MNXR101443.
- H2O + Inorganic triphosphate -> H+ + Phosphate + Diphosphate in the cytosol. Inorganic triphosphatase (EC 3.6.1.25), encoded by ppx [b2502] or umpG [b2744]. Rhea 14157, 14158; KEGG R00138; MetaNetX MNXR103069.
- ATP + Oxaloacetate -> ADP + CO2 + Phosphoenolpyruvate in the cytosol. Phosphoenolpyruvate carboxykinase (EC 4.1.1.49), encoded by pck [b3403]. Rhea 18617, 18618; KEGG R00341; MetaNetX MNXR103099.
- CO2 + H2O + Phosphoenolpyruvate -> H+ + Oxaloacetate + Phosphate in the cytosol. Phosphoenolpyruvate carboxylase (EC 4.1.1.31), encoded by ppc [b3956]. Rhea 23072, 23073; KEGG R00345; MetaNetX MNXR103096.

Subsystem: Anaplerotic Reactions